# RNA degradation - Ligilactobacillus salivarius JCM1046
KEGG pathway lsj03018
Organism: Ligilactobacillus salivarius JCM1046 (Prokaryotes > Bacteria > Bacilli > Ligilactobacillus)
Genes are placed on KEGG's reference pathway by orthology. The organism may not use every step.
Class: Genetic Information Processing > Folding, sorting and degradation

Genes:
* pfkA (LSJ_0886): 6-phosphofructokinase [K00850; EC 2.7.1.11]
* eno (LSJ_1156c): Enolase [K01689; EC 4.2.1.11]
* rho (LSJ_0329): transcription termination factor Rho [K03628]
* dnaK (LSJ_0625): molecular chaperone DnaK [K04043]
* groL (LSJ_1190c): 60 kDa chaperonin GROEL [K04077; EC 5.6.1.7]
* srmB (LSJ_0341): ATP-dependent RNA helicase [K05592; EC 5.6.2.7]
* LSJ_1149c: Ribonuclease R 1 [K12573; EC 3.1.13.1]
* LSJ_1121c: ribonucrease Y [K18682; EC 3.1.-.-]
